AGORA 1.03 Klebsiella oxytoca KCTC 1686: Fatty acid oxidation
Organism: Klebsiella oxytoca KCTC 1686
9 reactions and 13 genes.

reaction | equation | compartment | EC | gene rule | PMID
ACACT2r: acetyl-CoA C-acyltransferase (butanoyl-CoA) (r) | Acetyl-CoA + Butanoyl-CoA <=> 3-Oxohexanoyl-CoA + CoA | cytosol | 2.3.1.16, 2.3.1.9 | (g.23273.CDS.1799 or g.23273.CDS.495 or g.23273.CDS.5311 or g.23273.CDS.2 or g.23273.CDS.703) or (g.23273.CDS.1799 or g.23273.CDS.3131 or g.23273.CDS.495 or g.23273.CDS.4585 or g.23273.CDS.5311 or g.23273.CDS.2 or g.23273.CDS.703) | -
ACACT3r: acetyl-CoA C-acyltransferase (hexanoyl-CoA) (r) | Acetyl-CoA + Hexanoyl-CoA (n-C6:0CoA) <=> 3-Oxooctanoyl-CoA + CoA | cytosol | 2.3.1.9 | g.23273.CDS.1799 or g.23273.CDS.495 or g.23273.CDS.5311 or g.23273.CDS.2 or g.23273.CDS.703 | -
ACACT4r: acetyl-CoA C-acyltransferase (octanoyl-CoA) (r) | Acetyl-CoA + Octanoyl-CoA (n-C8:0CoA) <=> 3-Oxodecanoyl-CoA + CoA | cytosol | 2.3.1.16, 2.3.1.9 | g.23273.CDS.703 or g.23273.CDS.2 or g.23273.CDS.5311 or g.23273.CDS.495 or g.23273.CDS.1799 | -
ACACT5r: acetyl-CoA C-acyltransferase (decanoyl-CoA) (r) | Acetyl-CoA + Decanoyl-CoA (n-C10:0CoA) <=> 3-Oxododecanoyl-CoA + CoA | cytosol | 2.3.1.9 | g.23273.CDS.703 or g.23273.CDS.2 or g.23273.CDS.5311 or g.23273.CDS.495 or g.23273.CDS.1799 | -
ACACT6r: acetyl-CoA C-acyltransferase (dodecanoyl-CoA) (r) | Acetyl-CoA + Dodecanoyl-CoA (n-C12:0CoA) <=> 3-Oxotetradecanoyl-CoA + CoA | cytosol | 2.3.1.16, 2.3.1.9 | g.23273.CDS.5311 or g.23273.CDS.1799 or g.23273.CDS.495 or g.23273.CDS.703 or g.23273.CDS.2 | -
ACACT7r: acetyl-CoA C-acyltransferase (tetradecanoyl-CoA) (r) | Acetyl-CoA + Tetradecanoyl-CoA (n-C14:0CoA) <=> 3-oxopalmitoyl-CoA(4-) + CoA | cytosol | 2.3.1.155, 2.3.1.16, 2.3.1.9 | g.23273.CDS.495 or g.23273.CDS.1799 or g.23273.CDS.5311 or g.23273.CDS.2 or g.23273.CDS.703 | -
FA80ACPHi: fatty-acyl-ACP hydrolase | H2O + Octanoyl-ACP (n-C8:0ACP) => acyl carrier protein + H+ + octanoate (n-C8:0) | cytosol | 3.1.2.21 | g.23273.CDS.5404 | -
ACOATA: Acetyl Coenzyme A Acp Transacylase | acyl carrier protein + Acetyl-CoA <=> Acetyl-ACP + CoA | cytosol | 2.3.1.-, 2.3.1.179, 2.3.1.180 | g.23273.CDS.3039 and (g.23273.CDS.3385 or g.23273.CDS.26) | -
MCOATA: Malonyl Coenzyme A-Acp Transacylase | acyl carrier protein + Malonyl-CoA <=> CoA + Malonyl-[acyl-carrier protein] | cytosol | 2.3.1.-, 2.3.1.0, 2.3.1.39 | g.23273.CDS.3155 or g.23273.CDS.4270 | -